One subsystem of SRR9274705.asm1 (Gibbons-Lab/2021_microbiome_course_data), a genome-scale metabolic model of an organism or community that the file does not name: 8 reactions and 4 genes.
The model file names no subsystems; reactions are grouped by the subsystem or pathway that their identifiers have in BiGG, VMH, KEGG or MetaCyc, so a group may be only a fragment of its pathway.

- Carboxymycobactin T (R=8 carbon, final carbon is carboxyl group) [cytosol] + H+ [periplasm] => Carboxymycobactin T (R=8 carbon, final carbon is carboxyl group) [periplasm] + H+ [cytosol]. Carboxymycobactin secretion  to periplasm, no gene assigned.
- Carboxymycobactin T (R=8 carbon, final carbon is carboxyl group) [periplasm] + H+ [periplasm] => Carboxymycobactin T (R=8 carbon, final carbon is carboxyl group) [extracellular space] + H+ [cytosol]. Carboxymycobactin secretion  to extracellular, no gene assigned.
- ATP [cytosol] + Fe(III)dicitrate [periplasm] + H2O [cytosol] => ADP [cytosol] + Fe(III)dicitrate [cytosol] + H+ [cytosol] + Phosphate [cytosol]. Iron transport from ferric dicitrate via ABC system  periplasm, encoded by k141_53_11 and k141_66_9.
- 2 Citrate + Iron (Fe3+) <=> Fe(III)dicitrate in the cytosol. Ferric dicitrate chelation, spontaneous (no gene).
- Ferrypyoverdine P putida KT2440 specific [extracellular space] + H+ [periplasm] => Ferrypyoverdine P putida KT2440 specific [periplasm] + H+ [cytosol]. Ferrypioverdine  Pputida specific  Ton dependent transport, no gene assigned.
- 2 Ferrypyoverdine P putida KT2440 specific + Reduced pyrroloquinoline-quinone <=> 2 Fe2+ + 2 H+ + Pyrroloquinoline-quinone + 2 Pyoverdine P putida specific in the periplasm. Ferrypyoverdine  dissociation reduction  Pputida specific, no gene assigned.
- ATP [cytosol] + H2O [cytosol] + Pyoverdine P putida specific [periplasm] => ADP [cytosol] + H+ [cytosol] + Phosphate [cytosol] + Pyoverdine P putida specific [extracellular space]. Pyoverdine export system, encoded by k141_121_78 and k141_170_51.
- Iron (Fe3+) + Pyoverdine P putida specific <=> Ferrypyoverdine P putida KT2440 specific in the extracellular space. Ferripyoverdine complex formation  P putida KT2440 specific, spontaneous (no gene).

Genes: k141_53_11, k141_66_9, k141_121_78, k141_170_51

Subsystem: Iron uptake and metabolism